One subsystem of MEint3163Balanced (celawson87/reverseEcology), a genome-scale metabolic model of an organism or community that the file does not name: 3 reactions and 3 genes.

reaction | equation | compartment | EC | gene rule | PMID
L-Valine-ABC transport | H2O [cytoplasm] + ATP [cytoplasm] + L-Valine [extracellular] -> H+ [cytoplasm] + Phosphate [cytoplasm] + ADP [cytoplasm] + L-Valine [cytoplasm] | several | 3.6.3.22 | kb|g.236116.CDS.807 or (kb|g.236116.CDS.1777 or kb|g.236116.CDS.806) | -
L-Isoleucine-ABC transport | H2O [cytoplasm] + ATP [cytoplasm] + L-Isoleucine [extracellular] -> H+ [cytoplasm] + Phosphate [cytoplasm] + ADP [cytoplasm] + L-Isoleucine [cytoplasm] | several | 3.6.3.22 | kb|g.236116.CDS.807 or (kb|g.236116.CDS.1777 or kb|g.236116.CDS.806) | -
L-Leucine-ABC transport | H2O [cytoplasm] + ATP [cytoplasm] + L-Leucine [extracellular] -> H+ [cytoplasm] + Phosphate [cytoplasm] + ADP [cytoplasm] + L-Leucine [cytoplasm] | several | 3.6.3.22 | kb|g.236116.CDS.807 or (kb|g.236116.CDS.1777 or kb|g.236116.CDS.806) | -

Genes: kb|g.236116.CDS.807, kb|g.236116.CDS.1777, kb|g.236116.CDS.806

Subsystem: ABC transporter branched-chain amino acid (TC 3.A.1.4.1)